Tyrosine metabolism in Staphylococcus capitis QN1
Subsystem of AGORA 1.03 Staphylococcus capitis QN1, a genome-scale metabolic model of Staphylococcus capitis QN1. It holds 4 reactions and 4 genes.

- 3,4-Dihydroxymandelaldehyde + proton + Nicotinamide adenine dinucleotide - reduced ⇌ 3,4-Dihydroxyphenylethyleneglycol + Nicotinamide adenine dinucleotide in the cytosol. 3, 4-Dihydroxyphenylethyleneglycol:NAD+ Oxidoreductase (EC 1.1.1.1), encoded by g.25284.CDS.1437.
- Nicotinamide adenine dinucleotide + Prephenate → 3-(4-hydroxyphenyl)pyruvate + carbon dioxide + Nicotinamide adenine dinucleotide - reduced in the cytosol. prephenate dehydrogenase (EC 1.3.1.12), encoded by 1189311.3.peg.132.
- 2-Oxoglutarate + L-tyrosine ⇌ 3-(4-hydroxyphenyl)pyruvate + L-glutamate(1-) in the cytosol. Tyrosine Transaminase (EC 2.6.1.1, 2.6.1.5, 2.6.1.57), encoded by 1189311.3.peg.683.
- Nicotinamide adenine dinucleotide phosphate + Prephenate → 3-(4-hydroxyphenyl)pyruvate + carbon dioxide + Nicotinamide adenine dinucleotide phosphate - reduced in the cytosol. PrephenateNADP+ oxidoreductase(decarboxylating) (EC 1.3.1.13), encoded by g.25284.CDS.453.